One subsystem of Path2Models BMID000000142773, a genome-scale metabolic model of Nostoc sp. PCC 7107: 1 reaction and 1 gene.
The model assigns no subsystems; reactions are grouped by the KEGG pathway of their KEGG reaction, so a group may be only a fragment of its pathway. Arrows are two-way because the pipeline did not curate directions.

1. chorismate hydroxymutase, EC 5.4.4.2, 5.4.99.6
   chorismate(2-) <-> isochorismate(2-)  (intracellular)
   Genes: Nos7107_0581

Subsystem: Biosynthesis of siderophore group nonribosomal peptides